# Novobiocin biosynthesis - Calothrix sp. 336/3
KEGG pathway calh00401
Organism: Calothrix sp. 336/3 (Prokaryotes > Bacteria > Cyanobacteriota > Calothrix)
Derived from the reference map by orthology, which does not show that the pathway is active here.
Class: Metabolism > Biosynthesis of other secondary metabolites

Reactions
L-Tyrosine <=> 3-(4-Hydroxyphenyl)pyruvate. L-Tyrosine + 2-Oxoglutarate <=> 3-(4-Hydroxyphenyl)pyruvate + L-Glutamate (R00734, EC 2.6.1.1, 2.6.1.9). Catalysed by aspartate aminotransferase: IJ00_16395; histidinol-phosphate aminotransferase: IJ00_10720, IJ00_14465.
